SRR9220016.asm1 (Gibbons-Lab/2021_microbiome_course_data): PEP-dependent transporter
Organism: an organism or community that the file does not name
5 reactions and 12 genes.
The model file names no subsystems; reactions are grouped by the subsystem or pathway that their identifiers have in BiGG, VMH, KEGG or MetaCyc, so a group may be only a fragment of its pathway.

- Cellobiose [extracellular space] + 2 H+ [cytosol] + Phosphoenolpyruvate [cytosol] → Cellobiose 6 phosphate C12H21O14P [cytosol] + Pyruvate [cytosol]. CELLBpts_2, encoded by k141_40_233 or (k141_40_232 and k141_40_233) or (k141_40_232 and k141_40_233 and k141_40_234).
- Diacetylchitobiose [extracellular space] + Phosphoenolpyruvate [cytosol] → Diacetylchitobiose-6-phosphate [cytosol] + Pyruvate [cytosol]. DACHpts, encoded by k141_40_233 and k141_40_234.
- Alpha D-glucose [extracellular space] + Phosphoenolpyruvate [cytosol] → Alpha-D-glucose 6 phosphate [cytosol] + Pyruvate [cytosol]. GLCADpts, encoded by k141_61_73 or k141_81_49 or (k141_104_143 and k141_40_349) or (k141_104_143 and k141_61_73).
- Phosphoenolpyruvate [cytosol] + D-Sorbitol [extracellular space] → Pyruvate [cytosol] + D-Sorbitol 6-phosphate [cytosol]. D-sorbitol transport via PEP:Pyr PTS, encoded by k141_104_142 or (k141_51_467 and k141_51_468) or (k141_51_467 and k141_51_468 and k141_51_469).
- Phosphoenolpyruvate [cytosol] + Tagatose [extracellular space] → Pyruvate [cytosol] + D-Tagatose 6-phosphate [cytosol]. TGTpts, encoded by k141_58_85.